Cardiolipin Biosynthesis CL(18:2(9Z,11Z)/18:2(9Z,12Z)/16:1(9Z)/18:1(9Z)) (SMP0656349)

Organism: Rattus norvegicus
Category: Metabolite Pathway / Metabolic
Propagated by homology from SMP0216562

Description
Cardiolipin (CL) is an important component of the inner mitochondrial membrane where it constitutes about 20% of the total lipid composition. It is essential for the optimal function of numerous enzymes that are involved in mitochondrial energy metabolism (Wikipedia). Cardiolipin biosynthesis occurs mainly in the mitochondria, but there also exists an alternative synthesis route for CDP-diacylglycerol that takes place in the endoplasmic reticulum. This second route may supplement this pathway. All membrane-localized enzymes are coloured dark green in the image. First, dihydroxyacetone phosphate (or glycerone phosphate) from glycolysis is used by the cytosolic enzyme glycerol-3-phosphate dehydrogenase [NAD(+)] to synthesize sn-glycerol 3-phosphate. Second, the mitochondrial outer membrane enzyme glycerol-3-phosphate acyltransferase esterifies an acyl-group to the sn-1 position of sn-glycerol 3-phosphate to form 1-acyl-sn-glycerol 3-phosphate (lysophosphatidic acid or LPA). Third, the enzyme 1-acyl-sn-glycerol-3-phosphate acyltransferase converts LPA into phosphatidic acid (PA or 1,2-diacyl-sn-glycerol 3-phosphate) by esterifying an acyl-group to the sn-2 position of the glycerol backbone. PA is then transferred to the inner mitochondrial membrane to continue cardiolipin synthesis. Fourth, magnesium-dependent phosphatidate cytidylyltransferase catalyzes the conversion of PA into CDP-diacylglycerol. Fifth, CDP-diacylglycerol--glycerol-3-phosphate 3-phosphatidyltransferase synthesizes phosphatidylglycerophosphate (PGP). Sixth, phosphatidylglycerophosphatase and protein-tyrosine phosphatase dephosphorylates PGP to form phosphatidylglycerol (PG). Last, cardiolipin synthase catalyzes the synthesis of cardiolipin by transferring a phosphatidyl group from a second CDP-diacylglycerol to PG. It requires a divalent metal cation cofactor.

References
PMID 15057822, PMID 22673903